D-Glutamine and D-glutamate metabolism in an organism or community that the file does not name
Subsystem of Psychrobacter_sp_A1_bc48_testmultiplegenomes (TheMEMOLab/SalmonMicrobialGenomeAtlas_SMGA), a genome-scale metabolic model of an organism or community that the file does not name. It holds 3 reactions and 3 genes.
The model file names no subsystems; reactions are grouped by the subsystem or pathway that their identifiers have in BiGG, VMH, KEGG or MetaCyc, so a group may be only a fragment of its pathway.

1. glutamate racemase, EC 5.1.1.3
   L-Glutamate <=> D-Glutamate  (cytosol)
   Genes: Psychrobacter_sp._A1_bc48__testmultiplegenomes.RAST.CDS.3044

2. UDP N acetylmuramoyl L alanine D glutamate ligaseADP forming, EC 6.3.2.9
   ATP + D-Glutamate + UDP-N-acetylmuramoyl-L-alanine => H+ + ADP + Phosphate + UDP-N-acetylmuramoyl-L-alanyl-D-glutamate  (cytosol)
   Genes: Psychrobacter_sp._A1_bc48__testmultiplegenomes.RAST.CDS.35

3. UDP N acetylmuramate L alanine ligase ADP forming, EC 6.3.2.8
   ATP + L-Alanine + UDP-N-acetylmuramate => H+ + ADP + Phosphate + UDP-N-acetylmuramoyl-L-alanine  (cytosol)
   Genes: Psychrobacter_sp._A1_bc48__testmultiplegenomes.RAST.CDS.2778

Genes: Psychrobacter_sp._A1_bc48__testmultiplegenomes.RAST.CDS.3044, Psychrobacter_sp._A1_bc48__testmultiplegenomes.RAST.CDS.35, Psychrobacter_sp._A1_bc48__testmultiplegenomes.RAST.CDS.2778